Lipopolysaccharide Biosynthesis / Recycling in Marinobacter salarius
Subsystem of KBase model GCF_000831005.1, a genome-scale metabolic model of Marinobacter salarius. It holds 10 reactions.
The model file names no subsystems; reactions are grouped by the subsystem or pathway that their identifiers have in BiGG, VMH, KEGG or MetaCyc, so a group may be only a fragment of its pathway.

- ATP + heptosyl-heptosyl-kdo2-lipidA -> ADP + 4 H+ + phospho-heptosyl-heptosyl-kdo2-lipidA in the cytosol. LPS heptose kinase I (LPS core synthesis), no gene assigned.
- ADP-L-glycero-D-manno-heptose + phospho-heptosyl-heptosyl-kdo2-lipidA -> ADP + heptosyl-phospho-heptosyl-heptosyl-kdo2-lipidA in the cytosol. heptosyltransferase III (LPS core synthesis), no gene assigned.
- ATP + heptosyl-phospho-heptosyl-heptosyl-kdo2-lipidA -> ADP + H+ + phospho-heptosyl-phospho-heptosyl-heptosyl-kdo2-lipidA in the cytosol. LPS heptose kinase II (LPS core synthesis), no gene assigned.
- CMP-KDO + phospho-heptosyl-phospho-heptosyl-heptosyl-kdo2-lipidA -> CMP + H+ + kdo-phospho-heptosyl-phospho-heptosyl-heptosyl-kdo2-lipidA in the cytosol. 3-deoxy-D-manno-octulosonic acid transferase III (LPS core biosynthesis), no gene assigned.
- 4 H+ + dTDP-rhamnose + kdo-phospho-heptosyl-phospho-heptosyl-heptosyl-kdo2-lipidA -> dTDP + inner core oligosaccharide lipid A in the cytosol. rhamnosyltransferase I (LPS core biosynthesis), no gene assigned.
- UDP-glucose + inner core oligosaccharide lipid A -> UDP + 4 H+ + glucosyl-inner core oligosaccharide lipid A in the cytosol. glucosyltransferase I (LPS core synthesis), no gene assigned.
- UDP-glucose + glucosyl-inner core oligosaccharide lipid A -> UDP + galactosyl-glucosyl-inner core oligosaccharide lipid A in the cytosol. galactosyltransferase I (LPS core synthesis), no gene assigned.
- UDP-glucose + galactosyl-glucosyl-inner core oligosaccharide lipid A -> UDP + glucosyl-galactosyl-glucosyl-inner core oligosaccharide lipid A in the cytosol. glucosyltransferase II (LPS core synthesis), no gene assigned.
- UDP-glucose + glucosyl-galactosyl-glucosyl-inner core oligosaccharide lipid A -> UDP + glucosyl-glucosyl-galactosyl-glucosyl-inner core oligosaccharide lipid A in the cytosol. glucosyltransferase III (LPS core synthesis), no gene assigned.
- ADP-L-glycero-D-manno-heptose + glucosyl-glucosyl-galactosyl-glucosyl-inner core oligosaccharide lipid A -> ADP + core oligosaccharide lipid A in the cytosol. heptosyltransferase IV (LPS core synthesis), no gene assigned.